One subsystem of 2016_01_18_meoh_models (marichards/methanococcus), a genome-scale metabolic model of an organism or community that the file does not name: 9 reactions and 6 genes.

1. ATP:inosine 5'-phosphotransferase, EC 2.7.1.73
   ATP + Inosine <-> ADP + IMP  (cytosol)
   Genes: mmp0418

2. IMP:NAD+ oxidoreductase, EC 1.1.1.205
   H2O + NAD + IMP <-> H+ + NADH + XMP  (cytosol)
   Genes: mmp0133

3. Xanthosine-5'-phosphate:L-glutamine amido-ligase (AMP-forming), EC 6.3.5.2
   H2O + ATP + L-Glutamine + XMP -> H+ + PPi + L-Glutamate + AMP + GMP  (cytosol)
   Genes: mmp0894 and mmp1445

4. ATP:inosine 5'-phosphotransferase, EC 2.7.1.73
   ATP + Guanosine <-> ADP + GMP  (cytosol)
   Genes: mmp0418

5. guanylate kinase (GMP:dATP), EC 2.7.4.8
   dATP + GMP -> dADP + GDP  (cytosol)

6. ATP:nucleoside-diphosphate phosphatransferase, EC 2.7.4.6
   ATP + dUDP <-> ADP + dUTP  (cytosol)
   Genes: mmp0283

7. adenylate kinase (Inorganic triphosphate), EC 2.7.4.3
   H+ + AMP + Triphosphate -> ADP + PPi  (cytosol)

8. ATP:adenosine 5'-phosphotransferase, EC 2.7.1.20, 2.7.1.74
   ATP + Adenosine -> ADP + AMP  (cytosol)
   Genes: mmp0418

9. ATP:AMP phosphotransferase, EC 2.7.4.3
   ATP + AMP -> 2 ADP  (cytosol)
   Genes: mmp1031

Subsystem: Purine Conversions